# Cardiolipin Biosynthesis CL(18:4(6Z,9Z,12Z,15Z)/16:1(9Z)/22:5(4Z,7Z,10Z,13Z,16Z)/20:4(5Z,8Z,11Z,14Z)) (SMP0219402)

Organism: Homo sapiens
Category: Metabolic

## Summary
Cardiolipin (CL) is an important component of the inner mitochondrial membrane where it constitutes about 20% of the total lipid composition. It is essential for the optimal function of numerous enzymes that are involved in mitochondrial energy metabolism (Wikipedia). Cardiolipin biosynthesis occurs mainly in the mitochondria, but there also exists an alternative synthesis route for CDP-diacylglycerol that takes place in the endoplasmic reticulum. This second route may supplement this pathway. All membrane-localized enzymes are coloured dark green in the image. First, dihydroxyacetone phosphate (or glycerone phosphate) from glycolysis is used by the cytosolic enzyme glycerol-3-phosphate dehydrogenase [NAD(+)] to synthesize sn-glycerol 3-phosphate. Second, the mitochondrial outer membrane enzyme glycerol-3-phosphate acyltransferase esterifies an acyl-group to the sn-1 position of sn-glycerol 3-phosphate to form 1-acyl-sn-glycerol 3-phosphate (lysophosphatidic acid or LPA). Third, the enzyme 1-acyl-sn-glycerol-3-phosphate acyltransferase converts LPA into phosphatidic acid (PA or 1,2-diacyl-sn-glycerol 3-phosphate) by esterifying an acyl-group to the sn-2 position of the glycerol backbone. PA is then transferred to the inner mitochondrial membrane to continue cardiolipin synthesis. Fourth, magnesium-dependent phosphatidate cytidylyltransferase catalyzes the conversion of PA into CDP-diacylglycerol. Fifth, CDP-diacylglycerol--glycerol-3-phosphate 3-phosphatidyltransferase synthesizes phosphatidylglycerophosphate (PGP). Sixth, phosphatidylglycerophosphatase and protein-tyrosine phosphatase dephosphorylates PGP to form phosphatidylglycerol (PG). Last, cardiolipin synthase catalyzes the synthesis of cardiolipin by transferring a phosphatidyl group from a second CDP-diacylglycerol to PG. It requires a divalent metal cation cofactor.

## Reactions among these elements
1. Dihydroxyacetone phosphate + NADH => Glycerol 3-phosphate + NAD; catalyst: Glycerol-3-phosphate dehydrogenase [NAD(+)], cytoplasmic (GPD1)
2. Stearidonoyl-CoA + Glycerol 3-phosphate => Coenzyme A + LysoPA(18:4(6Z,9Z,12Z,15Z)/0:0); catalyst: Glycerol-3-phosphate acyltransferase (GPAM)

## Proteins
Glycerol-3-phosphate dehydrogenase [NAD(+)], cytoplasmic (GPD1, P21695); 1-Acyl-sn-glycerol-3-phosphate acyltransferase epsilon (AGPAT5, Q9NUQ2); Phosphatidate cytidylyltransferase 2 (CDS2, O95674); CDP-diacylglycerol--glycerol-3-phosphate 3-phosphatidyltransferase, mitochondrial (PGS1, Q32NB8); Phosphatidylglycerophosphatase and protein-tyrosine phosphatase 1 (PTPMT1, Q8WUK0); Cardiolipin synthase (CRLS1, Q9UJA2); Glycerol-3-phosphate acyltransferase

## Genes in the diagram
GPAM

## Metabolites
CDP-DG(22:5(4Z,7Z,10Z,13Z,16Z)/20:4(5Z,8Z,11Z,14Z)); Coenzyme A; Cytidine monophosphate; Cytidine triphosphate; Dihydroxyacetone phosphate; Glycerol 3-phosphate; Hydrogen Ion; LysoPA(18:4(6Z,9Z,12Z,15Z)/0:0); NAD; NADH; PA(18:4(6Z,9Z,12Z,15Z)/16:1(9Z)); Palmitoleyl-CoA; PG(16:0/16:0); Phosphate; Pyrophosphate; Stearidonoyl-CoA; Water

## References
PMID 16678169, PMID 21173190, PMID 22409430, PMID 16460752, PMID 24549054, PMID 7772607, PMID 14702039, PMID 17974005